357244.4 (emmamglass/PATHGENN): Exchange and demand reactions
Organism: Orientia tsutsugamushi str. Boryong
55 reactions.

Boundary reactions, extracellular, both ways: Guanosine; L-Asparagine; L-Valine; Deoxyadenosine; Nitrate; Mg; D-Fructose; L-Histidine; Folate; L-Leucine; L-Proline; Citrulline; Pyridoxol; L-Phenylalanine; Nicotinamide; K+; Riboflavin; Tetrathionate; Thiamin; Cl-; Oxaloacetate; L-Alanine; N2; L-Glutamate; L-Tryptophan; 3-Oxalomalate; Deoxyuridine; Ca2+; D-Ribose; PQQH2; Mn2+; L-Threonine; Co2+; Fe2+; Phosphate; PAN; L-Methionine; L-Cysteine; L-Tyrosine; Na+; BIOT; H+; GLCN; H2O; Nitrite; Ubiquinol-8; L-Arginine; L-Aspartate; L-Glutamine; Glycine; L-Isoleucine; L-Lysine; L-Serine; D-Glucose.
Boundary reactions, cytosol, leaves the system: Biomass.